One subsystem of bin1 (pavan-kumar-s/community_modelling), a genome-scale metabolic model of an organism or community that the file does not name: 14 reactions and 21 genes.

1. Aromatic alcohol:NAD+ oxidoreductase, EC 1.1.1.90
   NAD + Phenylcarbinol ⇌ H+ + NADH + Benzaldehyde  (cytosol)
   Genes: NODE_1_874202_873123

2. cyclohexanol:NAD+ oxidoreductase, EC 1.1.1.90
   H+ + NADH + Cyclohexanone ⇌ NAD + Hexalin  (cytosol)
   Genes: NODE_1_874202_873123

3. 3-hydroxybenzoate,NADH:oxygen oxidoreductase (6-hydroxylating), EC 1.14.13.24
   H+ + O2 + NADH + 3-Hydroxybenzoate → H2O + NAD + Gentisate  (cytosol)
   Genes: NODE_1_198747_199856

4. Gentisate:oxygen 1,2-oxidoreductase (decyclizing), EC 1.13.11.4
   O2 + Gentisate → H+ + Maleylpyruvate  (cytosol)
   Genes: NODE_1_196253_197284

5. Phenylethylalcohol:NAD+ oxidoreductase, EC 1.1.1.1
   NAD + 2-phenylethanol ⇌ H+ + NADH + alpha-Tolualdehyde  (cytosol)
   Genes: NODE_1_970365_969364 or NODE_1_874202_873123 or NODE_1_857598_858713

6. (R)-2-Methylmalate hydro-lyase, EC 4.2.1.35
   D-Citramalate ⇌ H2O + Citraconate  (cytosol)
   Genes: NODE_5_240545_239121 and NODE_5_239107_238520

7. 4-Hydroxyphenylethanol:NAD+ oxidoreductase, EC 1.1.1.1
   NAD + Tyrosol ⇌ H+ + NADH + 4-Hydroxyphenylacetaldehyde  (cytosol)
   Genes: NODE_1_970365_969364 or NODE_1_874202_873123 or NODE_1_857598_858713

8. p-Cumic alcohol:NAD+ oxidoreductase, EC 1.1.1.90
   NAD + p-Cumic alcohol ⇌ H+ + NADH + Cuminaldehyde  (cytosol)
   Genes: NODE_1_874202_873123

9. 4-Methylbenzyl alcohol:NAD+ oxidoreductase, EC 1.1.1.90
   NAD + 4-Tolylcarbinol ⇌ H+ + NADH + p-Tolualdehyde  (cytosol)
   Genes: NODE_1_874202_873123

10. p-Methylbenzaldehyde:NADP+ oxidoreductase, EC 1.2.1.28
   H2O + NADP + p-Tolualdehyde ⇌ 2 H+ + NADPH + Toluate  (cytosol)
   Genes: NODE_1_904058_902646 or NODE_1_812523_814019 or NODE_1_1200309_1198960 or NODE_1_898772_900193 or NODE_11_68682_67147 or NODE_18_38505_39989 or NODE_2_403450_401999 or NODE_2_480574_482031 or NODE_2_64478_62970 or NODE_3_53816_52359 or NODE_3_359885_358416 or NODE_3_333777_335240 or NODE_5_69304_67850 or NODE_5_43772_45154

11. Benzyl alcohol dehydrogenase, EC 1.1.1.90
   NAD + 3-methylbenzylalcohol ⇌ H+ + NADH + m-Tolualdehyde  (cytosol)
   Genes: NODE_1_874202_873123

12. rxn03935, EC 1.2.1.28
   H2O + NADP + m-Tolualdehyde ⇌ 2 H+ + NADPH + m-toluate  (cytosol)
   Genes: NODE_1_904058_902646 or NODE_1_812523_814019 or NODE_1_1200309_1198960 or NODE_1_898772_900193 or NODE_11_68682_67147 or NODE_18_38505_39989 or NODE_2_403450_401999 or NODE_2_480574_482031 or NODE_2_64478_62970 or NODE_3_53816_52359 or NODE_3_359885_358416 or NODE_3_333777_335240 or NODE_5_69304_67850 or NODE_5_43772_45154

13. rxn03650, EC 1.1.1.90
   NAD + 2-Methylbenzyl alcohol ⇌ H+ + NADH + o-Tolualdehyde  (cytosol)
   Genes: NODE_1_874202_873123

14. rxn03934, EC 1.2.1.28
   H2O + NADP + o-Tolualdehyde ⇌ 2 H+ + NADPH + o-Toluate  (cytosol)
   Genes: NODE_1_904058_902646 or NODE_1_812523_814019 or NODE_1_1200309_1198960 or NODE_1_898772_900193 or NODE_11_68682_67147 or NODE_18_38505_39989 or NODE_2_403450_401999 or NODE_2_480574_482031 or NODE_2_64478_62970 or NODE_3_53816_52359 or NODE_3_359885_358416 or NODE_3_333777_335240 or NODE_5_69304_67850 or NODE_5_43772_45154

Genes: NODE_1_874202_873123, NODE_1_198747_199856, NODE_1_970365_969364, NODE_1_857598_858713, NODE_1_196253_197284, NODE_5_240545_239121, NODE_5_239107_238520, NODE_1_904058_902646, NODE_1_812523_814019, NODE_1_1200309_1198960, NODE_1_898772_900193, NODE_11_68682_67147, NODE_18_38505_39989, NODE_2_403450_401999, NODE_2_480574_482031, NODE_2_64478_62970, NODE_3_53816_52359, NODE_3_359885_358416, NODE_3_333777_335240, NODE_5_69304_67850, NODE_5_43772_45154

Subsystem: 2,5-xylenol and 3,5-xylenol degradation